Porphyrin metabolism in Homo sapiens
Subsystem of blankName (saracardoso/Metabolic_Models), a genome-scale metabolic model of Homo sapiens. It holds 22 reactions and 21 genes.

- 2-amino-3-oxoadipate + H+ => 5-aminolevulinate + CO2 in the mitochondria. MAR04657 (EC 2.3.1.37), encoded by ALAS1 or ALAS2 or CPNE7. PMID 7592562.
- 2 5-aminolevulinate => H+ + 2 H2O + porphobilinogen in the cytosol. MAR04744 (EC 4.2.1.24), encoded by ALAD. PMID 15144063, 2394940.
- H2O + 4 porphobilinogen => 4 H+ + hydroxymethylbilane + 4 NH3 in the cytosol. MAR04746 (EC 2.5.1.61), encoded by HMBS. PMID 1418238.
- hydroxymethylbilane => H2O + uroporphyrinogen III in the cytosol. MAR04748 (EC 4.2.1.75), encoded by UROS. PMID 3138984, 6466301, 7092213.
- 4 H+ + uroporphyrinogen III => 4 CO2 + coproporphyrinogen III in the cytosol. MAR04750 (EC 4.1.1.37), encoded by UROD.
- coproporphyrinogen III + 2 H+ + O2 => 2 CO2 + 2 H2O + protoporphyrinogen IX in the cytosol. MAR04752 (EC 1.3.3.3), encoded by CPOX. PMID 11248690, 16176984, 16239244.
- 3 O2 + protoporphyrinogen IX => 3 H2O2 + protoporphyrin in the cytosol. MAR04757 (EC 1.3.3.4), encoded by PPOX.
- coproporphyrin III + 6 H+ <=> coproporphyrinogen III in the cytosol. MAR04770, no gene assigned. PMID 11281297.
- 6 H+ + uroporphyrin III <=> uroporphyrinogen III in the cytosol. MAR04768, no gene assigned. PMID 11281297.
- 6 H+ + uroporphyrin I <=> uroporphyrinogen III in the cytosol. MAR04769, no gene assigned. PMID 11281297.
- H2O + uroporphyrinogen I <=> hydroxymethylbilane in the cytosol. MAR04771, no gene assigned.
- 3 O2 + protoporphyrinogen IX => 3 H2O2 + protoporphyrin in the mitochondria. MAR04755 (EC 1.3.3.4), encoded by PPOX. PMID 14535846, 16621625, 9578577.
- Fe2+ [mitochondria] + protoporphyrin [mitochondria] => 2 H+ [cytosol] + heme [mitochondria]. MAR04758 (EC 4.99.1.1), encoded by FECH. PMID 11175906, 11215517, 11853551, 11947230, 1624416, 182145, 2310748, 3196293, 3702737, 406931, 6425295, 7309736, 8818224, 9712849, 9808757.
- apocytochrome-C + heme => cytochrome-C in the mitochondria. MAR04762 (EC 4.4.1.17), encoded by HCCS.
- 4 H+ + uroporphyrinogen I => 4 CO2 + coproporphyrinogen I in the cytosol. MAR04772 (EC 4.1.1.37), encoded by UROD. PMID 17360334.
- coproporphyrin I + 6 H+ <=> coproporphyrinogen I in the cytosol. MAR04773, no gene assigned. PMID 11281297.
- 4 Fe2+ + 4 H+ + O2 => 4 Fe3+ + 2 H2O in the extracellular. MAR03991 (EC 1.16.3.1), encoded by CP or HPS3 or FXN or FTH1 or FTMT. PMID 16405854, 2154449, 9162052, 9722559.
- ascorbate + 2 Fe3+ => dehydroascorbic acid + 2 Fe2+ + 2 H+ in the extracellular. MAR06395 (EC 1.-.-.-), encoded by CYBRD1.
- 3 FADH2 + 2 H+ + hemoglobin + 3 O2 => biliverdin + CO + 3 FAD + Fe3+ + globin + 3 H2O in the cytosol. MAR04763 (EC 1.14.99.3), encoded by HMOX1 or HMOX2.
- biliverdin + H+ + NADH => bilirubin + NAD+ in the cytosol. MAR04764 (EC 1.3.1.24), encoded by BLVRB or BLVRA.
- biliverdin + H+ + NADPH => bilirubin + NADP+ in the cytosol. MAR08634 (EC 1.5.1.30, 1.3.1.24), encoded by BLVRB or BLVRA.
- globin + heme => hemoglobin in the cytosol. MAR09717, no gene assigned.

Genes: CP, HPS3, FXN, FTH1, FTMT, ALAS1, ALAS2, CPNE7, ALAD, HMBS, UROS, UROD, CPOX, PPOX, FECH, HCCS, HMOX1, HMOX2, BLVRB, BLVRA, CYBRD1